One subsystem of SRR9222496.asm1 (Gibbons-Lab/2021_microbiome_course_data), a genome-scale metabolic model of an organism or community that the file does not name: 16 reactions and 19 genes.
The model file names no subsystems; reactions are grouped by the subsystem or pathway that their identifiers have in BiGG, VMH, KEGG or MetaCyc, so a group may be only a fragment of its pathway.

1. Acetate kinase, EC 2.7.2.1, 2.7.2.15
   Acetate + ATP ⇌ Acetyl phosphate + ADP  (cytosol)
   Genes: k141_33_28

2. Phosphotransacetylase, EC 2.3.1.8
   Acetyl-CoA + Phosphate ⇌ Acetyl phosphate + CoA  (cytosol)
   Genes: k141_114_20 or k141_152_34

3. 2-alpha-Hydroxyethylthiamine diphosphate lipoamide
   Hydroxy ethyl Thiamin diphosphate + Lipoamide ⇌ S-Acetyldihydrolipoamide + Thiamine diphosphate  (cytosol)
   Genes: k141_153_10

4. Alcohol dehydrogenase (L-lactaldehyde), EC 1.1.1.21, 1.1.1.6, 1.1.1.78
   L-Lactaldehyde + NAD+ ⇌ H+ + Methylglyoxal + NADH  (cytosol)

5. Aldose reductase (acetol)
   Acetol cytosol + H+ + NADPH → (S)-Propane-1,2-diol + NADP+  (cytosol)
   Genes: k141_105_45 or k141_105_58 or k141_34_102

6. L LACD
   2 Ferricytochrome c C42H52FeN8O6S2 + L-Lactate → 2 Ferrocytochrome c C42H53FeN8O6S2 + Pyruvate  (cytosol)
   Genes: k141_3_69

7. D-lactate dehydrogenase, EC 1.1.1.28
   D-Lactate + NAD+ ⇌ H+ + NADH + Pyruvate  (cytosol)
   Genes: k141_115_15

8. Pyruvate formate lyase, EC 2.3.1.54
   CoA + Pyruvate → Acetyl-CoA + Formate  (cytosol)
   Genes: k141_96_31 or k141_96_32 or k141_96_84 or (k141_96_31 and k141_96_32)

9. Acetaldehyde dehydrogenase (acetylating), EC 1.2.1.10
   Acetaldehyde + CoA + NAD+ ⇌ Acetyl-CoA + H+ + NADH  (cytosol)
   Genes: k141_105_80 or k141_34_102

10. Pyruvate flavodoxin oxidoreductase, EC 1.2.7.-, 1.2.7.1
   CoA + Flavodoxin (oxidized) - obsolete + H+ + Pyruvate → Acetyl-CoA + CO2 + Flavodoxin (reduced) - obsolete  (cytosol)
   Genes: k141_115_66

11. Lactate racemase, EC 5.1.2.1
   L-Lactate ⇌ D-Lactate  (cytosol)
   Genes: k141_91_126

12. Sodium transport out via ABC system, EC 3.6.3.15, 3.6.3.7
   ATP [cytosol] + H2O [cytosol] + Sodium [cytosol] → ADP [cytosol] + H+ [cytosol] + Sodium [extracellular space] + Phosphate [cytosol]
   Genes: k141_3_60

13. Oxaloacetate decarboxylase, EC 1.1.1.38, 1.1.1.40, 4.1.1.3
   H+ + Oxaloacetate → CO2 + Pyruvate  (cytosol)
   Genes: k141_114_20 or (k141_173_83 and k141_173_84)

14. Oxaloacetate decarboxylase sodium pump
   H+ [cytosol] + 2 Sodium [cytosol] + Oxaloacetate [cytosol] → CO2 [cytosol] + 2 Sodium [periplasm] + Pyruvate [cytosol]
   Genes: k141_173_83 and k141_173_84

15. Alcohol dehydrogenase  reverse rxn  acetaldehyde   ethanol, EC 1.1.1.1, 1.1.1.71
   Acetaldehyde + H+ + NADH ⇌ Ethanol + NAD+  (cytosol)
   Genes: k141_34_102

16. Alcohol dehydrogenase (ethanol), EC 1.1.1.1, 1.1.1.71
   Ethanol + NAD+ ⇌ Acetaldehyde + H+ + NADH  (cytosol)
   Genes: k141_105_80 or k141_34_102 or k141_35_18

Genes: k141_105_80, k141_34_102, k141_33_28, k141_153_10, k141_35_18, k141_105_45, k141_105_58, k141_115_15, k141_3_69, k141_91_126, k141_3_60, k141_114_20, k141_173_83, k141_173_84, k141_96_31, k141_96_32, k141_96_84, k141_115_66, k141_152_34

Subsystem: Pyruvate metabolism